argininebiosynthesisIII, ornithinebiosynthesis, argininebiosynthesisII(acetylcycle) in an organism or community that the file does not name
Subsystem of PlantCoreMetabolism v1.3.0 (Toepfer-Lab/Anatomical_Constraints_C4), a genome-scale metabolic model of an organism or community that the file does not name. It holds 3 reactions.

reaction | equation | compartment | EC | gene rule | PMID
ACETYLGLUTKIN_RXN_p: ACETYLGLUTKIN-RXN:Acetylglutamate kinase | ACETYL-GLU + 0.1 H+ + 0.9 ATP + 0.1 aATP → 0.2 aADP + N-ACETYL-GLUTAMYL-P + 0.8 ADP | plastid | 2.7.2.8 | - | -
N_ACETYLGLUTPREDUCT_RXN_p: N-ACETYLGLUTPREDUCT-RXN:N-acetyl-γ-glutamyl-phosphate reductase | H+ + N-ACETYL-GLUTAMYL-P + NADPH → NADP + Pi + CPD-469 | plastid | 1.2.1.38 | - | -
ACETYLORNTRANSAM_RXN_p: ACETYLORNTRANSAM-RXN:Acetylornithine aminotransferase | L-Glutamate + CPD-469 → N-ALPHA-ACETYLORNITHINE + 2-KETOGLUTARATE | plastid | 2.6.1.11 | - | -